One subsystem of 2702.523 (emmamglass/bacterialvaginosis_interactions), a genome-scale metabolic model of Gardnerella vaginalis: 6 reactions and 7 genes.
The model file names no subsystems; reactions are grouped by the subsystem or pathway that their identifiers have in BiGG, VMH, KEGG or MetaCyc, so a group may be only a fragment of its pathway.
Gene identifiers with a prefix, such as pbw:D172_005850, appear to be sequence matches in KEGG and can belong to other species.

1. Triacylglycerol acylhydrolase, EC 3.1.1.3
   Triglyceride + H2O <=> 1,2-Diacyl-sn-glycerol + Fatty acid + H+  (cytosol)
   Genes: pbw:D172_005850

2. Phosphatidylglycerol:Membrane-Derived-Oligosaccharide-D-Glucose Glycerophosphotransferase, EC 2.7.8.20
   Phosphatidylglycerol + Diglucosyl-diacylglycerol <=> Glycerophosphoglycoglycerolipid + 1,2-Diacyl-sn-glycerol  (cytosol)
   Genes: ctet:BN906_02139

3. Diacylglycerol Acylhydrolase, EC 3.1.1.3, 3.1.1.79
   1,2-Diacyl-sn-glycerol + H2O <=> Carboxylic acid + Glyceride + H+  (cytosol)
   Genes: pbw:D172_005850

4. ATP:1,2-diacylglycerol 3-phosphotransferase, EC 2.7.1.107
   ATP + 1,2-Diacyl-sn-glycerol <=> ADP + H+ + 1,2-diacyl-sn-glycerol 3-phosphate  (cytosol)
   Genes: bdn:BBDE_0462 or apr:Apre_0330

5. UDPglucose:1,2-diacylglycerol 3-D-glucosyltransferase, EC 2.4.1.157, 2.4.1.336
   UDP-glucose + 1,2-Diacyl-sn-glycerol <=> Glcbeta1->3acyl2Gro + UDP  (cytosol)
   Genes: gvg:HMPREF0421_20434

6. Sn-Glycerol-3-Phosphate Phosphohydrolase, EC 3.1.3.21
   Glycerol-3-phosphate + H2O => Glycerol + Phosphate  (cytosol)
   Genes: goq:ACH46_11765 or gvh:HMPREF9231_0959

Genes: pbw:D172_005850, ctet:BN906_02139, bdn:BBDE_0462, apr:Apre_0330, goq:ACH46_11765, gvh:HMPREF9231_0959, gvg:HMPREF0421_20434

Subsystem: Glycerolipid metabolism